B_wexlerae (DriesClose/Validation-PaRMMoSaHN): hypotaurine degradation
Organism: an organism or community that the file does not name
25 reactions and 2 genes.

1. 2,5-dioxopentanoate:NADP+ 5-oxidoreductase (rxn00196_c0), EC 1.2.1.3, 1.1.1.70
   H2O + NADP + 2,5-Dioxopentanoate <=> 2 H+ + 2-Oxoglutarate + NADPH  (cytosol)
   Genes: KMAKEL_18435
   KEGG R00264; MetaNetX MNXR106443

2. Acetaldehyde:NAD+ oxidoreductase (rxn00506_c0), EC 1.2.1.3, 1.1.1.70
   H2O + NAD + Acetaldehyde => 2 H+ + NADH + Acetate  (cytosol)
   Genes: KMAKEL_18435
   KEGG R00710; MetaNetX MNXR95749

3. 3-aminopropanal:NAD+ oxidoreductase (rxn00653_c0), EC 1.2.1.3, 1.1.1.70
   2 H+ + NADH + beta-Alanine <=> H2O + NAD + 3-Aminopropanal  (cytosol)
   Genes: KMAKEL_18435
   KEGG R00904; MetaNetX MNXR95748

4. D-Glyceraldehyde:NAD+ oxidoreductase (rxn01286_c0), EC 1.2.1.3, 1.1.1.70
   H2O + NAD + D-Glyceraldehyde => 2 H+ + NADH + Glycerate  (cytosol)
   Genes: KMAKEL_18435
   KEGG R01752; MetaNetX MNXR100310

5. 4-Aminobutyraldehyde:NAD+ oxidoreductase (rxn01459_c0), EC 1.2.1.3, 1.1.1.70
   H2O + NADP + 4-Aminobutanal => 2 H+ + NADPH + GABA  (cytosol)
   Genes: KMAKEL_18435
   KEGG R01986; MetaNetX MNXR94991

6. 4-aminobutanal:NAD+ 1-oxidoreductase (rxn01851_c0), EC 1.2.1.3, 1.1.1.70
   H2O + NAD + 4-Aminobutanal => 2 H+ + NADH + GABA  (cytosol)
   Genes: KMAKEL_18435
   KEGG R02549; MetaNetX MNXR95191

7. Indole-3-acetaldehyde:NAD+ oxidoreductase (rxn01937_c0), EC 1.2.1.3, 1.1.1.70
   H2O + NAD + Indoleacetaldehyde <=> 2 H+ + NADH + Indoleacetate  (cytosol)
   Genes: KMAKEL_18435
   KEGG R02678; MetaNetX MNXR95744

8. 2-Propyn-1-al:NAD+ oxidoreductase (rxn02106_c0), EC 1.2.1.3, 1.1.1.70
   H2O + NAD + 2-Propyn-1-al <=> 2 H+ + NADH + Propynoate  (cytosol)
   Genes: KMAKEL_18435
   KEGG R02940; MetaNetX MNXR107839

9. D-Glucuronolactone:NAD+ oxidoreductase (rxn02122_c0), EC 1.2.1.3, 1.1.1.70
   2 H2O + NAD + Glucurone => 3 H+ + NADH + D-Glucarate  (cytosol)
   Genes: KMAKEL_18435
   KEGG R02957; MetaNetX MNXR95753

10. 4-Trimethylammoniobutanal:NAD+ 1-oxidoreductase (rxn02350_c0), EC 1.2.1.3, 1.1.1.70
   H2O + NAD + 4-Trimethylammoniobutanal <=> 2 H+ + NADH + gamma-butyrobetaine  (cytosol)
   Genes: KMAKEL_18435
   KEGG R03283; MetaNetX MNXR108074

11. 3,4-Dihydroxyphenylacetaldehyde:NAD+ oxidoreductase (rxn02364_c0), EC 1.2.1.3, 1.1.1.70
   H2O + NAD + Protocatechuatealdehyde <=> 2 H+ + NADH + Homoprotocatechuate  (cytosol)
   Genes: KMAKEL_18435
   KEGG R03300; MetaNetX MNXR94831

12. (S)-Methylmalonate semialdehyde:NAD+ oxidoreductase (rxn02729_c0), EC 1.2.1.3, 1.1.1.70
   H2O + NAD + 3-Oxo-2-methylpropanoate <=> 2 H+ + NADH + Methylmalonate  (cytosol)
   Genes: KMAKEL_18435

13. Imidazole acetaldehyde:NAD+ oxidoreductase (rxn02853_c0), EC 1.2.1.3, 1.1.1.70
   H2O + NAD + Imidazole acetaldehyde <=> 2 H+ + NADH + 4-Imidazoleacetate  (cytosol)
   Genes: KMAKEL_18435
   KEGG R04065; MetaNetX MNXR95745

14. 3alpha,7alpha-Dihydroxy-5beta-cholestan-26-al:NAD+ oxidoreductase (rxn03106_c0), EC 1.2.1.3, 1.1.1.70
   H2O + NAD + 3alpha,7alpha-Dihydroxy-5beta-cholestan-26-al <=> 2 H+ + NADH + 3alpha,7alpha-Dihydroxy-5beta-cholestanate  (cytosol)
   Genes: KMAKEL_18435
   KEGG R04506; MetaNetX MNXR108934

15. 3,4-Dihydroxymandelaldehyde:NAD+ oxidoreductase (rxn03335_c0), EC 1.2.1.3, 1.1.1.70
   H2O + NAD + 3,4-Dihydroxymandelaldehyde <=> 2 H+ + NADH + Dihydroxymandelic acid  (cytosol)
   Genes: KMAKEL_18435
   KEGG R04882; MetaNetX MNXR109188

16. 3-Methoxy-4-hydroxyphenylglycolaldehyde:NAD+ oxidoreductase (rxn03343_c0), EC 1.2.1.3, 1.1.1.70
   H2O + NAD + 3-Methoxy-4-hydroxyphenylglycolaldehyde <=> 2 H+ + NADH + Vanillylmandelic acid  (cytosol)
   Genes: KMAKEL_18435
   KEGG R04891; MetaNetX MNXR109196

17. 5-Hydroxyindoleacetaldehyde:NAD+ oxidoreductase (rxn03354_c0), EC 1.2.1.3, 1.1.1.70
   H2O + NAD + 5-Hydroxyindoleacetaldehyde <=> 2 H+ + NADH + 5-Hydroxyindoleacetate  (cytosol)
   Genes: KMAKEL_18435
   KEGG R04903; MetaNetX MNXR109205

18. N4-Acetylaminobutanal:NAD+ oxidoreductase (rxn03423_c0), EC 1.2.1.3, 1.1.1.70
   H2O + NAD + N4-Acetylaminobutanal <=> 2 H+ + NADH + 4-Acetamidobutanoate  (cytosol)
   Genes: KMAKEL_18435
   KEGG R05050; MetaNetX MNXR101805

19. Chloroacetaldehyde:NAD+ oxidoreductase (rxn03598_c0), EC 1.2.1.3, 1.1.1.70
   H2O + NAD + 2-Chloroethanal <=> 2 H+ + NADH + Chloroacetic acid  (cytosol)
   Genes: KMAKEL_18435
   KEGG R05286; MetaNetX MNXR109457

20. taurine:pyruvate aminotransferase (rxn03924_c0), EC 2.6.1.77
   Pyruvate + Taurine <=> L-Alanine + Sulfoacetaldehyde  (cytosol)
   Genes: KMAKEL_05580
   KEGG R05652; MetaNetX MNXR109738

21. Aldehyde:NAD+ oxidoreductase (rxn04234_c0), EC 1.2.1.3, 1.1.1.70
   H2O + NAD + Perillaldehyde <=> 2 H+ + NADH + Perillic acid  (cytosol)
   Genes: KMAKEL_18435
   KEGG R06366; MetaNetX MNXR110183

22. 1-octanal dehydrogenase (NAD+) (rxn09975_c0), EC 1.2.1.3, 1.1.1.70
   H2O + NAD + octanal <=> 2 H+ + NADH + octanoate  (cytosol)
   Genes: KMAKEL_18435
   MetaNetX MNXR95760

23. fatty aldehyde dehydrogenase (rxn19124_c0), EC 1.2.1.3, 1.1.1.70
   H2O + NAD + 1-Octanal <=> 2 H+ + NADH + octanoate  (cytosol)
   Genes: KMAKEL_18435

24. aldehyde dehydrogenase, putative / antiquitin, putative (rxn31363_c0), EC 1.2.1.3, 1.1.1.70
   H2O + NADP + Acetaldehyde => 2 H+ + NADPH + Acetate  (cytosol)
   Genes: KMAKEL_18435

25. 3-Butyn-1-al:NAD+ oxidoreductase (rxn33160_c0), EC 1.2.1.3, 1.1.1.70
   H2O + NAD + 3-Butyn-1-al <=> 2 H+ + NADH + 3-Butynoate  (cytosol)
   Genes: KMAKEL_18435

Genes: KMAKEL_18435, KMAKEL_05580